A KEGG organism pathway
Organism: Rhizobium sp. BT03 (Prokaryotes > Bacteria > Alphaproteobacteria > Rhizobium)
Projected from a reference pathway through KEGG orthologs, so not all of it need apply to this organism.
Only part of this genome's gene assignments is listed here.

Reactions:
  Malonyl-CoA + Acyl-carrier protein => Malonyl-[acyl-carrier protein]. Malonyl-CoA + Acyl-carrier protein <=> CoA + Malonyl-[acyl-carrier protein] (R01626, EC 2.3.1.39). Catalysed by [acyl-carrier-protein] S-malonyltransferase: fabD (QMO80_001134).
  Apo-[acyl-carrier protein] => Acyl-carrier protein. CoA + Apo-[acyl-carrier protein] <=> Adenosine 3',5'-bisphosphate + Acyl-carrier protein (R01625, EC 2.7.8.7). Catalysed by holo-[acyl-carrier protein] synthase: acpS (QMO80_001189).

Name of this pathway: Mycolic acid biosynthesis - Rhizobium sp. BT03
KEGG pathway rhiz00074
Class: Metabolism > Lipid metabolism

Mycolic acids are alpha-alkyl, beta-hydroxy long-chain fatty acids, which are essential components of the cell walls of mycobacteria and related bacteria such as Nocardia and Rhodococcus. The structures of mycolic acids are composed of a meromycolic chain and an alpha-branch. Functional groups and carbon chain lengths vary depending on the genus, species and strain levels of bacteria. Corynebacteria also synthesize mycolic acids, called corynomycolic acids, which are shorter and less modified than mycobacterial mycolic acids. In mycobacteria, the biosynthetic pathway starts with de novo synthesis and elongation of fatty acids by FAS I and FAS II, respectively. FAS II products undergo further elongation, desaturation and modification to produce meromycolic acids, while carboxylation of very-long-chain acyl-CoA further elongated by FAS I yields carboxyacyl-CoA (alpha-branch). Mycolic beta-ketoester formed by condensation of the activated meromycolic chain and the carboxylated acyl chain, upon reduction, leads to the mature mycolate, TMM (trehalose monomycolate). Mycolyltransferase (Ag85) then catalyzes the transfer of a mycolate from TMM to the cell wall arabinogalactan and to other TMMs to form mAGP and TDM (trehalose dimycolate), respectively.
